Metabolic pathways - Purpureocillium takamizusanense (part 1 of 9)
KEGG pathway ptkz01100
Organism: Purpureocillium takamizusanense (Eukaryotes > Fungi > Ascomycetes > Sordariomycetes)
The steps and any description are KEGG's general ones. This genome's genes are matched to them by orthology.
Class: Pathway map

Fatty acid biosynthesis, elongation (module M00083, complete in this genome)
1. Acetyl-[acyl-carrier protein] + Malonyl-[acyl-carrier protein] <=> Acetoacetyl-[acp]. Acetyl-[acyl-carrier protein] + Malonyl-[acyl-carrier protein] <=> Acetoacetyl-[acp] + CO2 + Acyl-carrier protein (R04355, EC 2.3.1.179, 2.3.1.86). Catalysed by fatty acid synthase subunit alpha, fungi type: FAS1_1 (JDV02_007946); 3-oxoacyl-[acyl-carrier-protein] synthase II: CEM1 (JDV02_000790).
2. Acetoacetyl-[acp] <=> (3R)-3-Hydroxybutanoyl-[acyl-carrier protein]. (3R)-3-Hydroxybutanoyl-[acyl-carrier protein] + NADP+ <=> Acetoacetyl-[acp] + NADPH + H+ (R04533, EC 1.1.1.100, 2.3.1.86, 1.1.1.-). Catalysed by 3-oxoacyl-[acyl-carrier protein] reductase: JDV02_000570, JDV02_005342, JDV02_009635; fatty acid synthase subunit alpha, fungi type: FAS1_1; carbonyl reductase 4 / 3-oxoacyl-[acyl-carrier protein] reductase beta subunit: JDV02_006064.
3. (3R)-3-Hydroxybutanoyl-[acyl-carrier protein] <=> But-2-enoyl-[acyl-carrier protein]. (3R)-3-Hydroxybutanoyl-[acyl-carrier protein] <=> But-2-enoyl-[acyl-carrier protein] + H2O (R04428, EC 2.3.1.86). Catalysed by fatty acid synthase subunit beta, fungi type: FAS1_2 (JDV02_007947).
4. But-2-enoyl-[acyl-carrier protein] <=> Butyryl-[acp]. Butyryl-[acp] + NADP+ <=> But-2-enoyl-[acyl-carrier protein] + NADPH + H+ (R04430, EC 2.3.1.86, 1.3.1.-). Catalysed by fatty acid synthase subunit beta, fungi type: FAS1_2; mitochondrial enoyl-[acyl-carrier protein] reductase / trans-2-enoyl-CoA reductase: ETR1 (JDV02_009895).
5. Butyryl-[acp] + Malonyl-[acyl-carrier protein] <=> 3-Oxohexanoyl-[acp]. Butyryl-[acp] + Malonyl-[acyl-carrier protein] <=> 3-Oxohexanoyl-[acp] + CO2 + Acyl-carrier protein (R04952, EC 2.3.1.179, 2.3.1.86). Catalysed by fatty acid synthase subunit alpha, fungi type: FAS1_1; 3-oxoacyl-[acyl-carrier-protein] synthase II: CEM1.
6. 3-Oxohexanoyl-[acp] <=> (3R)-3-Hydroxyhexanoyl-[acyl-carrier protein]. (3R)-3-Hydroxyhexanoyl-[acyl-carrier protein] + NADP+ <=> 3-Oxohexanoyl-[acp] + NADPH + H+ (R04953, EC 1.1.1.100, 2.3.1.86, 1.1.1.-). Catalysed by 3-oxoacyl-[acyl-carrier protein] reductase: JDV02_000570, JDV02_005342, JDV02_009635; fatty acid synthase subunit alpha, fungi type: FAS1_1; carbonyl reductase 4 / 3-oxoacyl-[acyl-carrier protein] reductase beta subunit: JDV02_006064.
7. (3R)-3-Hydroxyhexanoyl-[acyl-carrier protein] <=> trans-Hex-2-enoyl-[acp]. (3R)-3-Hydroxyhexanoyl-[acyl-carrier protein] <=> trans-Hex-2-enoyl-[acp] + H2O (R04954, EC 2.3.1.86). Catalysed by fatty acid synthase subunit beta, fungi type: FAS1_2.
8. trans-Hex-2-enoyl-[acp] <=> Hexanoyl-[acp]. Hexanoyl-[acp] + NADP+ <=> trans-Hex-2-enoyl-[acp] + NADPH + H+ (R04956, EC 2.3.1.86, 1.3.1.-). Catalysed by fatty acid synthase subunit beta, fungi type: FAS1_2; mitochondrial enoyl-[acyl-carrier protein] reductase / trans-2-enoyl-CoA reductase: ETR1.
9. Hexanoyl-[acp] + Malonyl-[acyl-carrier protein] <=> 3-Oxooctanoyl-[acp]. Hexanoyl-[acp] + Malonyl-[acyl-carrier protein] <=> 3-Oxooctanoyl-[acp] + CO2 + Acyl-carrier protein (R04957, EC 2.3.1.179, 2.3.1.86). Catalysed by fatty acid synthase subunit alpha, fungi type: FAS1_1; 3-oxoacyl-[acyl-carrier-protein] synthase II: CEM1.
10. 3-Oxooctanoyl-[acp] <=> (3R)-3-Hydroxyoctanoyl-[acyl-carrier protein]. (3R)-3-Hydroxyoctanoyl-[acyl-carrier protein] + NADP+ <=> 3-Oxooctanoyl-[acp] + NADPH + H+ (R04536, EC 1.1.1.100, 2.3.1.86, 1.1.1.-). Catalysed by 3-oxoacyl-[acyl-carrier protein] reductase: JDV02_000570, JDV02_005342, JDV02_009635; fatty acid synthase subunit alpha, fungi type: FAS1_1; carbonyl reductase 4 / 3-oxoacyl-[acyl-carrier protein] reductase beta subunit: JDV02_006064.
11. (3R)-3-Hydroxyoctanoyl-[acyl-carrier protein] <=> trans-Oct-2-enoyl-[acp]. (3R)-3-Hydroxyoctanoyl-[acyl-carrier protein] <=> trans-Oct-2-enoyl-[acp] + H2O (R04537, EC 2.3.1.86). Catalysed by fatty acid synthase subunit beta, fungi type: FAS1_2.
12. trans-Oct-2-enoyl-[acp] <=> Octanoyl-[acp]. Octanoyl-[acp] + NADP+ <=> trans-Oct-2-enoyl-[acp] + NADPH + H+ (R04959, EC 2.3.1.86, 1.3.1.-). Catalysed by fatty acid synthase subunit beta, fungi type: FAS1_2; mitochondrial enoyl-[acyl-carrier protein] reductase / trans-2-enoyl-CoA reductase: ETR1.
13. Octanoyl-[acp] + Malonyl-[acyl-carrier protein] <=> 3-Oxodecanoyl-[acp]. Octanoyl-[acp] + Malonyl-[acyl-carrier protein] <=> 3-Oxodecanoyl-[acp] + CO2 + Acyl-carrier protein (R04960, EC 2.3.1.179, 2.3.1.86). Catalysed by fatty acid synthase subunit alpha, fungi type: FAS1_1; 3-oxoacyl-[acyl-carrier-protein] synthase II: CEM1.
14. 3-Oxodecanoyl-[acp] <=> (3R)-3-Hydroxydecanoyl-[acyl-carrier protein]. (3R)-3-Hydroxydecanoyl-[acyl-carrier protein] + NADP+ <=> 3-Oxodecanoyl-[acp] + NADPH (R04534, EC 1.1.1.100, 2.3.1.86, 1.1.1.-). Catalysed by 3-oxoacyl-[acyl-carrier protein] reductase: JDV02_000570, JDV02_005342, JDV02_009635; fatty acid synthase subunit alpha, fungi type: FAS1_1; carbonyl reductase 4 / 3-oxoacyl-[acyl-carrier protein] reductase beta subunit: JDV02_006064.
15. (3R)-3-Hydroxydecanoyl-[acyl-carrier protein] <=> trans-Dec-2-enoyl-[acp]. (3R)-3-Hydroxydecanoyl-[acyl-carrier protein] <=> trans-Dec-2-enoyl-[acp] + H2O (R04535, EC 2.3.1.86). Catalysed by fatty acid synthase subunit beta, fungi type: FAS1_2.
16. trans-Dec-2-enoyl-[acp] <=> Decanoyl-[acp]. Decanoyl-[acp] + NADP+ <=> trans-Dec-2-enoyl-[acp] + NADPH + H+ (R04962, EC 2.3.1.86, 1.3.1.-). Catalysed by fatty acid synthase subunit beta, fungi type: FAS1_2; mitochondrial enoyl-[acyl-carrier protein] reductase / trans-2-enoyl-CoA reductase: ETR1.
17. Decanoyl-[acp] + Malonyl-[acyl-carrier protein] <=> 3-Oxododecanoyl-[acp]. Decanoyl-[acp] + Malonyl-[acyl-carrier protein] <=> 3-Oxododecanoyl-[acp] + CO2 + Acyl-carrier protein (R04963, EC 2.3.1.179, 2.3.1.86). Catalysed by fatty acid synthase subunit alpha, fungi type: FAS1_1; 3-oxoacyl-[acyl-carrier-protein] synthase II: CEM1.
18. 3-Oxododecanoyl-[acp] <=> (3R)-3-Hydroxydodecanoyl-[acyl-carrier protein]. (3R)-3-Hydroxydodecanoyl-[acyl-carrier protein] + NADP+ <=> 3-Oxododecanoyl-[acp] + NADPH + H+ (R04964, EC 1.1.1.100, 2.3.1.86, 1.1.1.-). Catalysed by 3-oxoacyl-[acyl-carrier protein] reductase: JDV02_000570, JDV02_005342, JDV02_009635; fatty acid synthase subunit alpha, fungi type: FAS1_1; carbonyl reductase 4 / 3-oxoacyl-[acyl-carrier protein] reductase beta subunit: JDV02_006064.
19. (3R)-3-Hydroxydodecanoyl-[acyl-carrier protein] <=> trans-Dodec-2-enoyl-[acp]. (3R)-3-Hydroxydodecanoyl-[acyl-carrier protein] <=> trans-Dodec-2-enoyl-[acp] + H2O (R04965, EC 2.3.1.86). Catalysed by fatty acid synthase subunit beta, fungi type: FAS1_2.
20. trans-Dodec-2-enoyl-[acp] <=> Dodecanoyl-[acyl-carrier protein]. Dodecanoyl-[acyl-carrier protein] + NADP+ <=> trans-Dodec-2-enoyl-[acp] + NADPH + H+ (R04725, EC 2.3.1.86, 1.3.1.-). Catalysed by fatty acid synthase subunit beta, fungi type: FAS1_2; mitochondrial enoyl-[acyl-carrier protein] reductase / trans-2-enoyl-CoA reductase: ETR1.
21. Dodecanoyl-[acyl-carrier protein] + Malonyl-[acyl-carrier protein] <=> 3-Oxotetradecanoyl-[acp]. Dodecanoyl-[acyl-carrier protein] + Malonyl-[acyl-carrier protein] <=> 3-Oxotetradecanoyl-[acp] + CO2 + Acyl-carrier protein (R04726, EC 2.3.1.179, 2.3.1.86). Catalysed by fatty acid synthase subunit alpha, fungi type: FAS1_1; 3-oxoacyl-[acyl-carrier-protein] synthase II: CEM1.
22. 3-Oxotetradecanoyl-[acp] <=> (3R)-3-Hydroxytetradecanoyl-[acyl-carrier protein]. (3R)-3-Hydroxytetradecanoyl-[acyl-carrier protein] + NADP+ <=> 3-Oxotetradecanoyl-[acp] + NADPH + H+ (R04566, EC 1.1.1.100, 2.3.1.86, 1.1.1.-). Catalysed by 3-oxoacyl-[acyl-carrier protein] reductase: JDV02_000570, JDV02_005342, JDV02_009635; fatty acid synthase subunit alpha, fungi type: FAS1_1; carbonyl reductase 4 / 3-oxoacyl-[acyl-carrier protein] reductase beta subunit: JDV02_006064.
23. (3R)-3-Hydroxytetradecanoyl-[acyl-carrier protein] <=> trans-Tetradec-2-enoyl-[acp]. (3R)-3-Hydroxytetradecanoyl-[acyl-carrier protein] <=> trans-Tetradec-2-enoyl-[acp] + H2O (R04568, EC 2.3.1.86). Catalysed by fatty acid synthase subunit beta, fungi type: FAS1_2.
24. trans-Tetradec-2-enoyl-[acp] <=> Tetradecanoyl-[acp]. Tetradecanoyl-[acp] + NADP+ <=> trans-Tetradec-2-enoyl-[acp] + NADPH + H+ (R04967, EC 2.3.1.86, 1.3.1.-). Catalysed by fatty acid synthase subunit beta, fungi type: FAS1_2; mitochondrial enoyl-[acyl-carrier protein] reductase / trans-2-enoyl-CoA reductase: ETR1.
25. Tetradecanoyl-[acp] + Malonyl-[acyl-carrier protein] <=> 3-Oxohexadecanoyl-[acp]. Tetradecanoyl-[acp] + Malonyl-[acyl-carrier protein] <=> 3-Oxohexadecanoyl-[acp] + CO2 + Acyl-carrier protein (R04968, EC 2.3.1.179, 2.3.1.86). Catalysed by fatty acid synthase subunit alpha, fungi type: FAS1_1; 3-oxoacyl-[acyl-carrier-protein] synthase II: CEM1.
26. 3-Oxohexadecanoyl-[acp] <=> (3R)-3-Hydroxypalmitoyl-[acyl-carrier protein]. (3R)-3-Hydroxypalmitoyl-[acyl-carrier protein] + NADP+ <=> 3-Oxohexadecanoyl-[acp] + NADPH + H+ (R04543, EC 1.1.1.100, 2.3.1.86, 1.1.1.-). Catalysed by 3-oxoacyl-[acyl-carrier protein] reductase: JDV02_000570, JDV02_005342, JDV02_009635; fatty acid synthase subunit alpha, fungi type: FAS1_1; carbonyl reductase 4 / 3-oxoacyl-[acyl-carrier protein] reductase beta subunit: JDV02_006064.
27. (3R)-3-Hydroxypalmitoyl-[acyl-carrier protein] <=> trans-Hexadec-2-enoyl-[acp]. (3R)-3-Hydroxypalmitoyl-[acyl-carrier protein] <=> trans-Hexadec-2-enoyl-[acp] + H2O (R04544, EC 2.3.1.86). Catalysed by fatty acid synthase subunit beta, fungi type: FAS1_2.
28. trans-Hexadec-2-enoyl-[acp] <=> Hexadecanoyl-[acp]. Hexadecanoyl-[acp] + NADP+ <=> trans-Hexadec-2-enoyl-[acp] + NADPH + H+ (R04970, EC 2.3.1.86, 1.3.1.-). Catalysed by fatty acid synthase subunit beta, fungi type: FAS1_2; mitochondrial enoyl-[acyl-carrier protein] reductase / trans-2-enoyl-CoA reductase: ETR1.

Ergocalciferol biosynthesis, FPP => ergosterol/ergocalciferol (module M00102, complete in this genome)
1. trans,trans-Farnesyl diphosphate <=> Presqualene diphosphate. 2 trans,trans-Farnesyl diphosphate <=> Diphosphate + Presqualene diphosphate (R00702, EC 2.5.1.21). Catalysed by farnesyl-diphosphate farnesyltransferase: ERG9 (JDV02_009032).
2. Presqualene diphosphate <=> Squalene. Presqualene diphosphate + NADPH + H+ <=> Diphosphate + Squalene + NADP+ (R02872, EC 2.5.1.21). Catalysed by farnesyl-diphosphate farnesyltransferase: ERG9.
3. Squalene <=> (S)-2,3-Epoxysqualene. Squalene + Oxygen + [Reduced NADPH---hemoprotein reductase] <=> (S)-2,3-Epoxysqualene + [Oxidized NADPH---hemoprotein reductase] + H2O (R02874, EC 1.14.14.17). Catalysed by squalene monooxygenase: ERG1 (JDV02_000201).
4. (S)-2,3-Epoxysqualene <=> Lanosterol (R03199, EC 5.4.99.7). Catalysed by lanosterol synthase: JDV02_004823.
5. Lanosterol <=> 4,4-Dimethyl-5alpha-cholesta-8,14,24-trien-3beta-ol. Lanosterol + 3 [Reduced NADPH---hemoprotein reductase] + 3 Oxygen <=> 4,4-Dimethyl-5alpha-cholesta-8,14,24-trien-3beta-ol + Formate + 3 [Oxidized NADPH---hemoprotein reductase] + 4 H2O (R05640, EC 1.14.14.154). Catalysed by sterol 14alpha-demethylase: ERG11_1 (JDV02_005429), ERG11_2 (JDV02_007132).
6. 4,4-Dimethyl-5alpha-cholesta-8,14,24-trien-3beta-ol <=> 14-Demethyllanosterol. 14-Demethyllanosterol + NADP+ <=> 4,4-Dimethyl-5alpha-cholesta-8,14,24-trien-3beta-ol + NADPH + H+ (R05639, EC 1.3.1.70). Catalysed by Delta14-sterol reductase: ERG24_1 (JDV02_000559), ERG24_2 (JDV02_003286).
7. 14-Demethyllanosterol <=> 4alpha-Methylzymosterol-4-carboxylate. 14-Demethyllanosterol + 6 Ferrocytochrome b5 + 3 Oxygen + 6 H+ <=> 4alpha-Methylzymosterol-4-carboxylate + 6 Ferricytochrome b5 + 4 H2O (R07509, EC 1.14.18.9). Catalysed by methylsterol monooxygenase: ERG25 (JDV02_007785).
8. 4alpha-Methylzymosterol-4-carboxylate <=> 3-Keto-4-methylzymosterol. 4alpha-Methylzymosterol-4-carboxylate + NADP+ <=> 3-Keto-4-methylzymosterol + NADPH + H+ + CO2 (R07494, EC 1.1.1.170). Catalysed by sterol-4alpha-carboxylate 3-dehydrogenase (decarboxylating): ERG26 (JDV02_001635).
9. 3-Keto-4-methylzymosterol <=> 4alpha-Methylzymosterol. 3-Keto-4-methylzymosterol + NADPH + H+ <=> 4alpha-Methylzymosterol + NADP+ (R07495, EC 1.1.1.270). Catalysed by 3-keto steroid reductase: ERG27 (JDV02_004553).
10. 4alpha-Methylzymosterol <=> 4alpha-Carboxy-5alpha-cholesta-8,24-dien-3beta-ol. 4alpha-Methylzymosterol + 6 Ferrocytochrome b5 + 3 Oxygen + 6 H+ <=> 4alpha-Carboxy-5alpha-cholesta-8,24-dien-3beta-ol + 6 Ferricytochrome b5 + 4 H2O (R12403, EC 1.14.18.9). Catalysed by methylsterol monooxygenase: ERG25.
11. 4alpha-Carboxy-5alpha-cholesta-8,24-dien-3beta-ol <=> Zymosterone. 4alpha-Carboxy-5alpha-cholesta-8,24-dien-3beta-ol + NADP+ <=> Zymosterone + NADPH + H+ + CO2 (R12404, EC 1.1.1.170). Catalysed by sterol-4alpha-carboxylate 3-dehydrogenase (decarboxylating): ERG26.
12. Zymosterone <=> Zymosterol. Zymosterone + NADPH + H+ <=> Zymosterol + NADP+ (R12405, EC 1.1.1.270). Catalysed by 3-keto steroid reductase: ERG27.
13. Zymosterol <=> Fecosterol. S-Adenosyl-L-methionine + Zymosterol <=> S-Adenosyl-L-homocysteine + Fecosterol (R04427, EC 2.1.1.41). Catalysed by sterol 24-C-methyltransferase: ERG6_1 (JDV02_008053), ERG6_2 (JDV02_009647).
14. Fecosterol <=> Episterol (R07497). Catalysed by C-8 sterol isomerase: ERG2 (JDV02_005177).
15. Episterol <=> 5-Dehydroepisterol. Episterol + 2 Ferrocytochrome b5 + Oxygen + 2 H+ <=> 5-Dehydroepisterol + 2 Ferricytochrome b5 + 2 H2O (R07491, EC 1.14.19.20). Catalysed by Delta7-sterol 5-desaturase: ERG3_1 (JDV02_002728), ERG3_2 (JDV02_009539).
16. 5-Dehydroepisterol <=> Ergosta-5,7,22,24(28)-tetraen-3beta-ol. 5-Dehydroepisterol + NADPH + H+ + Oxygen <=> Ergosta-5,7,22,24(28)-tetraen-3beta-ol + NADP+ + 2 H2O (R07506, EC 1.14.19.41). Catalysed by sterol 22-desaturase: JDV02_004750, ERG5 (JDV02_007982).
17. Ergosta-5,7,22,24(28)-tetraen-3beta-ol <=> Ergosterol. Ergosterol + NADP+ <=> Ergosta-5,7,22,24(28)-tetraen-3beta-ol + NADPH + H+ (R05641, EC 1.3.1.71). Catalysed by Delta24(24(1))-sterol reductase: ERG4 (JDV02_002319).
18. Ergosterol <=> Vitamin D2. Ergosterol + hn <=> Vitamin D2 (R03677). Non-enzymatic.

Citrate cycle (TCA cycle, Krebs cycle) (module M00009, complete in this genome)
1. Acetyl-CoA + Oxaloacetate <=> Citrate. Citrate + CoA <=> Acetyl-CoA + H2O + Oxaloacetate (R00351, EC 2.3.3.1, 2.3.3.5). Catalysed by citrate synthase: CIT3 (JDV02_000309), CIT1 (JDV02_006438).
2. Citrate <=> Isocitrate. Citrate <=> cis-Aconitate + H2O (R01325, EC 4.2.1.3). Catalysed by aconitate hydratase: ACO1 (JDV02_003654). Then: Isocitrate <=> cis-Aconitate + H2O (R01900, EC 4.2.1.3). Catalysed by aconitate hydratase: ACO1. Alternatively: Citrate <=> Isocitrate (R01324, EC 4.2.1.3). Catalysed by aconitate hydratase: ACO1.
3. Isocitrate <=> 2-Oxoglutarate. Isocitrate + NADP+ <=> Oxalosuccinate + NADPH + H+ (R01899, EC 1.1.1.42). Catalysed by isocitrate dehydrogenase: IDP2 (JDV02_007208). Then: Oxalosuccinate <=> 2-Oxoglutarate + CO2 (R00268, EC 1.1.1.42). Catalysed by isocitrate dehydrogenase: IDP2. Alternatively: Isocitrate + NADP+ <=> 2-Oxoglutarate + CO2 + NADPH + H+ (R00267, EC 1.1.1.42). Catalysed by isocitrate dehydrogenase: IDP2. Alternatively: Isocitrate + NAD+ <=> 2-Oxoglutarate + CO2 + NADH + H+ (R00709, EC 1.1.1.41). Catalysed by isocitrate dehydrogenase (NAD+): IDH1 (JDV02_003384), IDH2 (JDV02_007847).
4. 2-Oxoglutarate + Enzyme N6-(lipoyl)lysine => [Dihydrolipoyllysine-residue succinyltransferase] S-succinyldihydrolipoyllysine. 2-Oxoglutarate + Thiamin diphosphate <=> 3-Carboxy-1-hydroxypropyl-ThPP + CO2 (R00621, EC 1.2.4.2). Catalysed by 2-oxoglutarate dehydrogenase E1 component: KGD1 (JDV02_002673), JDV02_009508. Then: 3-Carboxy-1-hydroxypropyl-ThPP + Enzyme N6-(lipoyl)lysine <=> [Dihydrolipoyllysine-residue succinyltransferase] S-succinyldihydrolipoyllysine + Thiamin diphosphate (R03316, EC 1.2.4.2). Catalysed by 2-oxoglutarate dehydrogenase E1 component: KGD1, JDV02_009508. Alternatively: 2-Oxoglutarate + Enzyme N6-(lipoyl)lysine <=> [Dihydrolipoyllysine-residue succinyltransferase] S-succinyldihydrolipoyllysine + CO2 (R01700, EC 1.2.4.2). Catalysed by 2-oxoglutarate dehydrogenase E1 component: KGD1, JDV02_009508.
5. [Dihydrolipoyllysine-residue succinyltransferase] S-succinyldihydrolipoyllysine => Succinyl-CoA + Enzyme N6-(dihydrolipoyl)lysine. Succinyl-CoA + Enzyme N6-(dihydrolipoyl)lysine <=> CoA + [Dihydrolipoyllysine-residue succinyltransferase] S-succinyldihydrolipoyllysine (R02570, EC 2.3.1.61). Catalysed by 2-oxoglutarate dehydrogenase E2 component (dihydrolipoamide succinyltransferase): KGD2 (JDV02_003671), JDV02_009509.
6. Enzyme N6-(dihydrolipoyl)lysine <=> Enzyme N6-(lipoyl)lysine. Enzyme N6-(dihydrolipoyl)lysine + NAD+ <=> Enzyme N6-(lipoyl)lysine + NADH + H+ (R07618, EC 1.8.1.4). Catalysed by dihydrolipoyl dehydrogenase: LPD1 (JDV02_003690).
7. Succinyl-CoA <=> Succinate. GTP + Succinate + CoA <=> GDP + Orthophosphate + Succinyl-CoA (R00432, EC 6.2.1.4). Catalysed by succinyl-CoA synthetase alpha subunit: LSC1 (JDV02_004228), JDV02_010740; succinyl-CoA synthetase beta subunit: JDV02_003037, LSC2 (JDV02_005938). Alternatively: ITP + Succinate + CoA <=> IDP + Orthophosphate + Succinyl-CoA (R00727, EC 6.2.1.4). Catalysed by succinyl-CoA synthetase alpha subunit: LSC1, JDV02_010740; succinyl-CoA synthetase beta subunit: JDV02_003037, LSC2.
8. Succinate <=> Fumarate. Quinone + Succinate <=> Hydroquinone + Fumarate (R02164, EC 1.3.5.1). Catalysed by succinate dehydrogenase (ubiquinone) flavoprotein subunit: SDH1 (JDV02_001148); succinate dehydrogenase (ubiquinone) iron-sulfur subunit: SDH2 (JDV02_010784); succinate dehydrogenase (ubiquinone) cytochrome b560 subunit: SDH3 (JDV02_005776); succinate dehydrogenase (ubiquinone) membrane anchor subunit: SDH4 (JDV02_009193).
9. Fumarate <=> (S)-Malate. (S)-Malate <=> Fumarate + H2O (R01082, EC 4.2.1.2). Catalysed by fumarate hydratase, class II: FUM1 (JDV02_009961).
10. (S)-Malate <=> Oxaloacetate. (S)-Malate + NAD+ <=> Oxaloacetate + NADH + H+ (R00342, EC 1.1.1.37). Catalysed by malate dehydrogenase: MDH1 (JDV02_002374), JDV02_002732.

Pentose phosphate pathway (Pentose phosphate cycle) (module M00004, complete in this genome)
1. beta-D-Glucose 6-phosphate <=> D-Glucono-1,5-lactone 6-phosphate. beta-D-Glucose 6-phosphate + NADP+ <=> D-Glucono-1,5-lactone 6-phosphate + NADPH + H+ (R02736, EC 1.1.1.363, 1.1.1.49). Catalysed by glucose-6-phosphate 1-dehydrogenase: ZWF1 (JDV02_001731). Alternatively: beta-D-Glucose 6-phosphate + NAD+ <=> D-Glucono-1,5-lactone 6-phosphate + NADH + H+ (R10907, EC 1.1.1.363). Catalysed by glucose-6-phosphate 1-dehydrogenase: ZWF1.
2. D-Glucono-1,5-lactone 6-phosphate <=> 6-Phospho-D-gluconate. D-Glucono-1,5-lactone 6-phosphate + H2O <=> 6-Phospho-D-gluconate (R02035, EC 3.1.1.31). Catalysed by 6-phosphogluconolactonase: SOL1 (JDV02_000966).
3. 6-Phospho-D-gluconate <=> D-Ribulose 5-phosphate. 6-Phospho-D-gluconate + NADP+ <=> D-Ribulose 5-phosphate + CO2 + NADPH + H+ (R01528, EC 1.1.1.44). Catalysed by 6-phosphogluconate dehydrogenase: GND1 (JDV02_007011). Alternatively: 6-Phospho-D-gluconate + NAD+ <=> D-Ribulose 5-phosphate + CO2 + NADH + H+ (R10221, EC 1.1.1.343). Catalysed by 6-phosphogluconate dehydrogenase: GND1.
4. D-Ribulose 5-phosphate <=> D-Xylulose 5-phosphate (R01529, EC 5.1.3.1). Catalysed by ribulose-phosphate 3-epimerase: RPE1 (JDV02_007159).
5. From the product of step 3: D-Ribulose 5-phosphate <=> D-Ribose 5-phosphate. D-Ribose 5-phosphate <=> D-Ribulose 5-phosphate (R01056, EC 5.3.1.6). Catalysed by ribose 5-phosphate isomerase A: RKI1 (JDV02_006506); ribose 5-phosphate isomerase B: DERI1 (JDV02_002357).
6. D-Ribose 5-phosphate + D-Xylulose 5-phosphate <=> Sedoheptulose 7-phosphate + D-Glyceraldehyde 3-phosphate. Sedoheptulose 7-phosphate + D-Glyceraldehyde 3-phosphate <=> D-Ribose 5-phosphate + D-Xylulose 5-phosphate (R01641, EC 2.2.1.1). Catalysed by transketolase: TKL1 (JDV02_002314).
7. Sedoheptulose 7-phosphate + D-Glyceraldehyde 3-phosphate <=> D-Erythrose 4-phosphate + D-Fructose 6-phosphate (R08575, EC 2.2.1.2). Catalysed by transaldolase: JDV02_002171, TAL1 (JDV02_009802).
8. D-Erythrose 4-phosphate + D-Xylulose 5-phosphate <=> D-Fructose 6-phosphate + D-Glyceraldehyde 3-phosphate. D-Fructose 6-phosphate + D-Glyceraldehyde 3-phosphate <=> D-Erythrose 4-phosphate + D-Xylulose 5-phosphate (R01067, EC 2.2.1.1). Catalysed by transketolase: TKL1.
9. D-Fructose 6-phosphate <=> alpha-D-Glucose 6-phosphate. alpha-D-Glucose 6-phosphate <=> D-Fructose 6-phosphate (R13199, EC 5.3.1.9). Catalysed by glucose-6-phosphate isomerase: PGI1 (JDV02_003272).
10. alpha-D-Glucose 6-phosphate <=> beta-D-Glucose 6-phosphate (R02739, EC 5.1.3.15, 5.3.1.9). Catalysed by glucose-6-phosphate 1-epimerase: JDV02_009472; glucose-6-phosphate isomerase: PGI1.

Valine/isoleucine biosynthesis, pyruvate => valine / 2-oxobutanoate => isoleucine (module M00019, complete in this genome)
1. Pyruvate <=> (S)-2-Acetolactate. (S)-2-Acetolactate + CO2 <=> 2 Pyruvate (R00226, EC 2.2.1.6). Catalysed by acetolactate synthase I/II/III large subunit: ILV2 (JDV02_005492); acetolactate synthase I/III small subunit: ILV6 (JDV02_006216).
2. (S)-2-Acetolactate <=> 3-Hydroxy-3-methyl-2-oxobutanoic acid (R05071, EC 1.1.1.86). Catalysed by ketol-acid reductoisomerase: ILV5 (JDV02_006806).
3. 3-Hydroxy-3-methyl-2-oxobutanoic acid => (R)-2,3-Dihydroxy-3-methylbutanoate. (R)-2,3-Dihydroxy-3-methylbutanoate + NADP+ <=> 3-Hydroxy-3-methyl-2-oxobutanoic acid + NADPH + H+ (R04440, EC 1.1.1.86). Catalysed by ketol-acid reductoisomerase: ILV5.
  Alternative to steps 2-3: (S)-2-Acetolactate => (R)-2,3-Dihydroxy-3-methylbutanoate. (R)-2,3-Dihydroxy-3-methylbutanoate + NADP+ <=> (S)-2-Acetolactate + NADPH + H+ (R04439, EC 1.1.1.86). Catalysed by ketol-acid reductoisomerase: ILV5.
4. (R)-2,3-Dihydroxy-3-methylbutanoate <=> 3-Methyl-2-oxobutanoic acid. (R)-2,3-Dihydroxy-3-methylbutanoate <=> 3-Methyl-2-oxobutanoic acid + H2O (R04441, EC 4.2.1.9). Catalysed by dihydroxy-acid dehydratase: ILV3 (JDV02_004203), JDV02_008770.
5. 3-Methyl-2-oxobutanoic acid <=> L-Valine. L-Valine + 2-Oxoglutarate <=> 3-Methyl-2-oxobutanoic acid + L-Glutamate (R01214, EC 2.6.1.42). Catalysed by branched-chain amino acid aminotransferase: JDV02_002877, JDV02_003511, BAT2 (JDV02_004530), JDV02_007274.
6. New starting compound: 2-Oxobutanoate <=> (S)-2-Aceto-2-hydroxybutanoate. Pyruvate + 2-Oxobutanoate <=> (S)-2-Aceto-2-hydroxybutanoate + CO2 (R08648, EC 2.2.1.6). Catalysed by acetolactate synthase I/II/III large subunit: ILV2; acetolactate synthase I/III small subunit: ILV6.
7. (S)-2-Aceto-2-hydroxybutanoate <=> (R)-3-Hydroxy-3-methyl-2-oxopentanoate (R05069, EC 1.1.1.86). Catalysed by ketol-acid reductoisomerase: ILV5.
8. (R)-3-Hydroxy-3-methyl-2-oxopentanoate => (R)-2,3-Dihydroxy-3-methylpentanoate. (R)-2,3-Dihydroxy-3-methylpentanoate + NADP+ <=> (R)-3-Hydroxy-3-methyl-2-oxopentanoate + NADPH + H+ (R05068, EC 1.1.1.86). Catalysed by ketol-acid reductoisomerase: ILV5.
9. (R)-2,3-Dihydroxy-3-methylpentanoate <=> (S)-3-Methyl-2-oxopentanoic acid. (R)-2,3-Dihydroxy-3-methylpentanoate <=> (S)-3-Methyl-2-oxopentanoic acid + H2O (R05070, EC 4.2.1.9). Catalysed by dihydroxy-acid dehydratase: ILV3, JDV02_008770.
10. (S)-3-Methyl-2-oxopentanoic acid <=> L-Isoleucine. L-Isoleucine + 2-Oxoglutarate <=> (S)-3-Methyl-2-oxopentanoic acid + L-Glutamate (R02199, EC 2.6.1.42). Catalysed by branched-chain amino acid aminotransferase: JDV02_002877, JDV02_003511, BAT2, JDV02_007274.

Histidine biosynthesis, PRPP => histidine (module M00026, complete in this genome)
1. 5-Phospho-alpha-D-ribose 1-diphosphate <=> 1-(5-Phospho-D-ribosyl)-ATP. 1-(5-Phospho-D-ribosyl)-ATP + Diphosphate <=> ATP + 5-Phospho-alpha-D-ribose 1-diphosphate (R01071, EC 2.4.2.17). Catalysed by ATP phosphoribosyltransferase: HIS1 (JDV02_001821).
2. 1-(5-Phospho-D-ribosyl)-ATP <=> Phosphoribosyl-AMP. 1-(5-Phospho-D-ribosyl)-ATP + H2O <=> Phosphoribosyl-AMP + Diphosphate (R04035, EC 3.6.1.31). Catalysed by phosphoribosyl-ATP pyrophosphohydrolase / phosphoribosyl-AMP cyclohydrolase / histidinol dehydrogenase: HIS4 (JDV02_009315).
3. Phosphoribosyl-AMP <=> 5-(5-Phospho-D-ribosylaminoformimino)-1-(5-phosphoribosyl)-imidazole-4-carboxamide. Phosphoribosyl-AMP + H2O <=> 5-(5-Phospho-D-ribosylaminoformimino)-1-(5-phosphoribosyl)-imidazole-4-carboxamide (R04037, EC 3.5.4.19). Catalysed by phosphoribosyl-ATP pyrophosphohydrolase / phosphoribosyl-AMP cyclohydrolase / histidinol dehydrogenase: HIS4.
4. 5-(5-Phospho-D-ribosylaminoformimino)-1-(5-phosphoribosyl)-imidazole-4-carboxamide <=> N-(5'-Phospho-D-1'-ribulosylformimino)-5-amino-1-(5''-phospho-D-ribosyl)-4-imidazolecarboxamide (R04640, EC 5.3.1.16). Catalysed by phosphoribosylformimino-5-aminoimidazole carboxamide ribotide isomerase: HIS6 (JDV02_000859).
5. N-(5'-Phospho-D-1'-ribulosylformimino)-5-amino-1-(5''-phospho-D-ribosyl)-4-imidazolecarboxamide <=> D-erythro-1-(Imidazol-4-yl)glycerol 3-phosphate. N-(5'-Phospho-D-1'-ribulosylformimino)-5-amino-1-(5''-phospho-D-ribosyl)-4-imidazolecarboxamide + L-Glutamine <=> D-erythro-1-(Imidazol-4-yl)glycerol 3-phosphate + 1-(5'-Phosphoribosyl)-5-amino-4-imidazolecarboxamide + L-Glutamate (R04558, EC 4.3.2.10). Catalysed by imidazole glycerol-phosphate synthase: HIS7 (JDV02_006854).
6. D-erythro-1-(Imidazol-4-yl)glycerol 3-phosphate <=> 3-(Imidazol-4-yl)-2-oxopropyl phosphate. D-erythro-1-(Imidazol-4-yl)glycerol 3-phosphate <=> 3-(Imidazol-4-yl)-2-oxopropyl phosphate + H2O (R03457, EC 4.2.1.19). Catalysed by imidazoleglycerol-phosphate dehydratase: HIS3 (JDV02_005026).
7. 3-(Imidazol-4-yl)-2-oxopropyl phosphate <=> L-Histidinol phosphate. L-Histidinol phosphate + 2-Oxoglutarate <=> 3-(Imidazol-4-yl)-2-oxopropyl phosphate + L-Glutamate (R03243, EC 2.6.1.9). Catalysed by histidinol-phosphate aminotransferase: HIS5 (JDV02_007805).
8. L-Histidinol phosphate <=> L-Histidinol. L-Histidinol phosphate + H2O <=> L-Histidinol + Orthophosphate (R03013, EC 3.1.3.15). Catalysed by histidinol-phosphatase (PHP family): JDV02_003047.
9. L-Histidinol <=> L-Histidinal. L-Histidinol + NAD+ <=> L-Histidinal + NADH + H+ (R03012, EC 1.1.1.23). Catalysed by phosphoribosyl-ATP pyrophosphohydrolase / phosphoribosyl-AMP cyclohydrolase / histidinol dehydrogenase: HIS4.
10. L-Histidinal <=> L-Histidine. L-Histidinal + H2O + NAD+ <=> L-Histidine + NADH + H+ (R01163, EC 1.1.1.23). Catalysed by phosphoribosyl-ATP pyrophosphohydrolase / phosphoribosyl-AMP cyclohydrolase / histidinol dehydrogenase: HIS4.

Lysine biosynthesis, AAA pathway, 2-oxoglutarate => 2-aminoadipate => lysine (module M00030, complete in this genome)
1. 2-Oxoglutarate + Acetyl-CoA <=> (R)-2-Hydroxybutane-1,2,4-tricarboxylate. Acetyl-CoA + H2O + 2-Oxoglutarate <=> (R)-2-Hydroxybutane-1,2,4-tricarboxylate + CoA (R00271, EC 2.3.3.14). Catalysed by homocitrate synthase: LYS21 (JDV02_002478).
2. (R)-2-Hydroxybutane-1,2,4-tricarboxylate <=> (Z)-But-1-ene-1,2,4-tricarboxylate. (R)-2-Hydroxybutane-1,2,4-tricarboxylate <=> (Z)-But-1-ene-1,2,4-tricarboxylate + H2O (R03444, EC 4.2.1.-). Catalysed by homoaconitase: ACO2_1 (JDV02_006694).
3. (Z)-But-1-ene-1,2,4-tricarboxylate <=> Homoisocitrate. Homoisocitrate <=> (Z)-But-1-ene-1,2,4-tricarboxylate + H2O (R04371, EC 4.2.1.36). Catalysed by homoaconitate hydratase: LYS4 (JDV02_004274).
4. Homoisocitrate <=> 2-Oxoadipate. Homoisocitrate + NAD+ <=> 2-Oxoadipate + CO2 + NADH + H+ (R01934, EC 1.1.1.87). Catalysed by homoisocitrate dehydrogenase: LYS12 (JDV02_009506).
5. 2-Oxoadipate <=> L-2-Aminoadipate. L-2-Aminoadipate + 2-Oxoglutarate <=> 2-Oxoadipate + L-Glutamate (R01939, EC 2.6.1.39). Catalysed by aromatic amino acid aminotransferase I / 2-aminoadipate transaminase: ARO8_1 (JDV02_001737).
6. L-2-Aminoadipate <=> L-2-Aminoadipate adenylate. L-2-Aminoadipate + ATP <=> L-2-Aminoadipate adenylate + Diphosphate (R03098, EC 1.2.1.95). Catalysed by L-2-aminoadipate reductase: LYS2 (JDV02_004246).
7. L-2-Aminoadipate adenylate <=> alpha-Aminoadipoyl-S-acyl enzyme. L-2-Aminoadipate adenylate + Holo-Lys2 <=> alpha-Aminoadipoyl-S-acyl enzyme + AMP (R04863, EC 1.2.1.95). Catalysed by L-2-aminoadipate reductase: LYS2.
8. alpha-Aminoadipoyl-S-acyl enzyme <=> L-2-Aminoadipate 6-semialdehyde. alpha-Aminoadipoyl-S-acyl enzyme + NADPH + H+ <=> L-2-Aminoadipate 6-semialdehyde + Holo-Lys2 + NADP+ (R04390, EC 1.2.1.95). Catalysed by L-2-aminoadipate reductase: LYS2.
9. L-2-Aminoadipate 6-semialdehyde <=> N6-(L-1,3-Dicarboxypropyl)-L-lysine. N6-(L-1,3-Dicarboxypropyl)-L-lysine + NADP+ + H2O <=> L-Glutamate + L-2-Aminoadipate 6-semialdehyde + NADPH + H+ (R02315, EC 1.5.1.10). Catalysed by saccharopine dehydrogenase (NADP+, L-glutamate forming): LYS9 (JDV02_005266).
10. N6-(L-1,3-Dicarboxypropyl)-L-lysine <=> L-Lysine. N6-(L-1,3-Dicarboxypropyl)-L-lysine + NAD+ + H2O <=> L-Lysine + 2-Oxoglutarate + NADH + H+ (R00715, EC 1.5.1.7). Catalysed by saccharopine dehydrogenase (NAD+, L-lysine forming): LYS1 (JDV02_004112).

De novo purine biosynthesis, PRPP + glutamine => IMP (module M00048, complete in this genome)
1. 5-Phospho-alpha-D-ribose 1-diphosphate + L-Glutamine <=> 5-Phosphoribosylamine. 5-Phosphoribosylamine + Diphosphate + L-Glutamate <=> L-Glutamine + 5-Phospho-alpha-D-ribose 1-diphosphate + H2O (R01072, EC 2.4.2.14). Catalysed by amidophosphoribosyltransferase: ADE4 (JDV02_006248).
2. 5-Phosphoribosylamine <=> 5'-Phosphoribosylglycinamide. ATP + 5-Phosphoribosylamine + Glycine <=> ADP + Orthophosphate + 5'-Phosphoribosylglycinamide (R04144, EC 6.3.4.13). Catalysed by phosphoribosylamine--glycine ligase / phosphoribosylformylglycinamidine cyclo-ligase: ade1 (JDV02_002703), JDV02_005116.
3. 5'-Phosphoribosylglycinamide <=> 5'-Phosphoribosyl-N-formylglycinamide. 10-Formyltetrahydrofolate + 5'-Phosphoribosylglycinamide <=> Tetrahydrofolate + 5'-Phosphoribosyl-N-formylglycinamide (R04325, EC 2.1.2.2). Catalysed by phosphoribosylglycinamide formyltransferase: ade5 (JDV02_000381).
4. 5'-Phosphoribosyl-N-formylglycinamide <=> 2-(Formamido)-N1-(5'-phosphoribosyl)acetamidine. ATP + 5'-Phosphoribosyl-N-formylglycinamide + L-Glutamine + H2O <=> ADP + Orthophosphate + 2-(Formamido)-N1-(5'-phosphoribosyl)acetamidine + L-Glutamate (R04463, EC 6.3.5.3). Catalysed by phosphoribosylformylglycinamidine synthase: ADE6 (JDV02_002482).
5. 2-(Formamido)-N1-(5'-phosphoribosyl)acetamidine <=> Aminoimidazole ribotide. ATP + 2-(Formamido)-N1-(5'-phosphoribosyl)acetamidine <=> ADP + Orthophosphate + Aminoimidazole ribotide (R04208, EC 6.3.3.1). Catalysed by phosphoribosylamine--glycine ligase / phosphoribosylformylglycinamidine cyclo-ligase: ade1, JDV02_005116.
6. Aminoimidazole ribotide <=> 5-Carboxyamino-1-(5-phospho-D-ribosyl)imidazole. Reaction R07404. No gene is listed for this step.
7. 5-Carboxyamino-1-(5-phospho-D-ribosyl)imidazole <=> 1-(5-Phospho-D-ribosyl)-5-amino-4-imidazolecarboxylate. Reaction R07405. No gene is listed for this step.
  Alternative to steps 6-7: Aminoimidazole ribotide <=> 1-(5-Phospho-D-ribosyl)-5-amino-4-imidazolecarboxylate. 1-(5-Phospho-D-ribosyl)-5-amino-4-imidazolecarboxylate <=> Aminoimidazole ribotide + CO2 (R04209, EC 4.1.1.21). Catalysed by phosphoribosylaminoimidazole carboxylase: JDV02_001700.
8. 1-(5-Phospho-D-ribosyl)-5-amino-4-imidazolecarboxylate <=> 1-(5'-Phosphoribosyl)-5-amino-4-(N-succinocarboxamide)-imidazole. ATP + 1-(5-Phospho-D-ribosyl)-5-amino-4-imidazolecarboxylate + L-Aspartate <=> ADP + Orthophosphate + 1-(5'-Phosphoribosyl)-5-amino-4-(N-succinocarboxamide)-imidazole (R04591, EC 6.3.2.6). Catalysed by phosphoribosylaminoimidazole-succinocarboxamide synthase: ADE1 (JDV02_000540).
9. 1-(5'-Phosphoribosyl)-5-amino-4-(N-succinocarboxamide)-imidazole <=> 1-(5'-Phosphoribosyl)-5-amino-4-imidazolecarboxamide. 1-(5'-Phosphoribosyl)-5-amino-4-(N-succinocarboxamide)-imidazole <=> Fumarate + 1-(5'-Phosphoribosyl)-5-amino-4-imidazolecarboxamide (R04559, EC 4.3.2.2). Catalysed by adenylosuccinate lyase: ADE13_1 (JDV02_005448).
10. 1-(5'-Phosphoribosyl)-5-amino-4-imidazolecarboxamide <=> 1-(5'-Phosphoribosyl)-5-formamido-4-imidazolecarboxamide. 10-Formyltetrahydrofolate + 1-(5'-Phosphoribosyl)-5-amino-4-imidazolecarboxamide <=> Tetrahydrofolate + 1-(5'-Phosphoribosyl)-5-formamido-4-imidazolecarboxamide (R04560, EC 2.1.2.3). Catalysed by phosphoribosylaminoimidazolecarboxamide formyltransferase / IMP cyclohydrolase: ADE17 (JDV02_001510).
